M14_S347.asm1 (Gibbons-Lab/2023_cdiff_venturelli): Reactions with no subsystem
Organism: an organism or community that the file does not name
7 reactions and 1 gene.

- Ethanol + Pyrroloquinoline-quinone → Acetaldehyde + Reduced pyrroloquinoline-quinone in the periplasm. Alcohol dehydrogenase  forward rxn  ethanol   acetaldehyde, no gene assigned.
- 1,4-Dihydroxy-2-naphthoate + Nicotinamide adenine dinucleotide + All-trans-Octaprenyl diphosphate → 2-Demethylmenaquinone 8 + CO2 + Nicotinamide adenine dinucleotide - reduced + Diphosphate in the cytosol. 1 4 dihydroxy 2 naphthoate octaprenyltransferase, no gene assigned.
- H2O + 4 Porphobilinogen → 4 H+ + Hydroxymethylbilane + 4 Ammonia in the cytosol. Hydroxymethylbilane synthase, no gene assigned.
- H+ + Nicotinamide adenine dinucleotide - reduced + O2 → Hydrogen peroxide + Nicotinamide adenine dinucleotide in the cytosol. NADH oxidase (EC 1.6.3.1, 1.6.3.3), encoded by M14_S347_k141_108_25.
- S-Adenosyl-L-methionine + ATP + L-Cysteine + 1-deoxy-D-xylulose 5-phosphate + Nicotinamide adenine dinucleotide phosphate - reduced + L-Tyrosine → 4-Methyl-5-(2-phosphoethyl)-thiazole + L-Alanine + AMP + CO2 + 4-Cresol + 5'-Deoxyadenosine + 2 H2O + H+ + L-Methionine + Nicotinamide adenine dinucleotide phosphate + Diphosphate in the cytosol. Thiazole phosphate synthesis, no gene assigned.
- 0.000223 10-Formyltetrahydrofolate + 0.513689 L-Alanine + 0.000223 S-Adenosyl-L-methionine + 0.295792 L-Arginine + 0.241055 L-Asparagine + 0.241055 L-Aspartate + 54.1248 ATP + 0.005205 Calcium + 0.005205 Chloride + 0.000576 Coenzyme A + 0.0001 Co2+ + 0.133508 CTP + 0.000709 Copper + 0.09158 L-Cysteine + 0.026166 DATP + 0.027017 DCTP + 0.027017 DGTP + 0.026166 DTTP + 0.000223 Flavin adenine dinucleotide oxidized + 0.006715 Fe2+ + 0.007808 Iron (Fe3+) + 0.26316 L-Glutamine + 0.26316 L-Glutamate + 0.612638 Glycine + 0.215096 GTP + 48.6015 H2O + 0.094738 L-Histidine + 0.290529 L-Isoleucine + 0.195193 Potassium + 0.450531 L-Leucine + 0.343161 L-Lysine + 0.153686 L-Methionine + 0.008675 Magnesium + 0.000223 5,10-Methylenetetrahydrofolate + 0.000691 Manganese + 0.0001 Menaquinol 8 + 0.001831 Nicotinamide adenine dinucleotide + 0.000447 Nicotinamide adenine dinucleotide phosphate + 0.185265 L-Phenylalanine + 0.221055 L-Proline + 0.000223 Pyridoxal 5'-phosphate + 0.000223 Riboflavin C17H20N4O6 + 0.215792 L-Serine + 0.004338 Sulfate + 0.000223 5,6,7,8-Tetrahydrofolate + 0.000223 Thiamine diphosphate + 0.253687 L-Threonine + 0.056843 L-Tryptophan + 0.137896 L-Tyrosine + 0.1 Undecaprenyl-diphospho-N-acetylmuramoyl-(N-acetylglucosamine)-L-ala-D-glu-meso-2,6-diaminopimeloyl-D-ala-D-ala + 0.144104 UTP + 0.423162 L-Valine + 0.000341 Zinc → 53.95 ADP + 53.95 H+ + 53.9457 Phosphate + 0.773903 Diphosphate in the cytosol. Biomass reaction, no gene assigned.
- 6 Reduced ferredoxin + 7 H+ + Nitrite → 6 Oxidized ferredoxin + 2 H2O + Ammonia in the cytosol. Ferredoxin-Nitrite Reductase, no gene assigned.